AGORA2 Streptococcus agalactiae MRI Z1 023: Tetrahydrobiopterin metabolism
Organism: Streptococcus agalactiae MRI Z1 023
4 reactions and 4 genes.

1. GTP Cyclohydrolase I (GTPCI), EC 3.5.4.16
   GTP + H2O -> 7,8-dihydroneopterin 3-triphosphate(4-) + Formate + H+  (cytosol)
   Genes: 1154865.3.1388_1.peg
   Rhea 17476; KEGG R00424; MetaNetX MNXR100453

2. Tetrahydrobiopterin-4A-Carbinolamine Dehydratase (THBPT4ACAMDASE)
   4a-hydroxytetrahydrobiopterin -> 6,7-dihydrobiopterin + H2O  (cytosol)
   Genes: WP_017648231.1
   MetaNetX MNXR104802

3. 6, 7-Dihydropteridine Reductase (DHPR), EC 1.5.1.34
   6,7-dihydrobiopterin + H+ + NADH -> NAD+ + 5,6,7,8-tetrahydrobiopterin  (cytosol)
   Genes: SAG0141_RS116655 or SAG0141_RS118925
   MetaNetX MNXR97436

4. NADPH:6, 7-Dihydropteridine Oxidoreductase Ec:1.5.1.34 (r0398)
   6,7-dihydrobiopterin + H+ + NADPH -> NADP+ + 5,6,7,8-tetrahydrobiopterin  (cytosol)
   Genes: SAG0141_RS118925 or SAG0141_RS116655
   MetaNetX MNXR105334

Genes: SAG0141_RS116655, SAG0141_RS118925, 1154865.3.1388_1.peg, WP_017648231.1